Pathway: Two-component system - Delftia sp. HK171
KEGG pathway dhk02020
Organism: Delftia sp. HK171 (Prokaryotes > Bacteria > Betaproteobacteria > Delftia)
Genes are placed on KEGG's reference pathway by orthology. The organism may not use every step.
Class: Environmental Information Processing > Signal transduction

## Interactions and regulation (reference wiring, genes placed by orthology)
- Key: -> activation, -| inhibition, => induced expression, =| repressed expression, --- binding, -+- dissociation, ..> indirect effect, -/- lost interaction, ... state change.
- Orthophosphate is linked to BO996_22505 [phoR] (relation type not given)
- BO996_22505 [phoR] -> BO996_22510 [phoB] (phosphorylation)
- BO996_22510 [phoB] => BO996_25925 [ALP]/BO996_25930 [ALP]
- BO996_25235 [creC] -> BO996_25230 [creB] (phosphorylation)
- Copper is linked to BO996_05550 [cusS] (relation type not given)
- BO996_05550 [cusS] -> BO996_03670 [cusR]/BO996_05545 [cusR] (phosphorylation)
- BO996_14545 [baeS] -> BO996_14550 [baeR] (phosphorylation)
- BO996_14550 [baeR] =| BO996_10550 [mdtA]; BO996_10555 [mdtB]; BO996_10560 [mdtC]
- L-Noradrenaline/L-Adrenaline -> BO996_18875 [qseC]
- BO996_18875 [qseC] -> BO996_18880 [qseB] (phosphorylation)
- BO996_18880 [qseB] => BO996_00145 [fliC]/BO996_00155 [fliC]; BO996_00285 [fliA]; BO996_00245 [motA]; BO996_10430 [flhD]; BO996_10425 [flhC]
- Potassium cation -> BO996_27805 [kdpD]
- BO996_27805 [kdpD] -> BO996_27800 [kdpE] (phosphorylation)
- BO996_27800 [kdpE] => BO996_27825 [kdpA]
- L-Noradrenaline/L-Adrenaline is linked to BO996_18875 [qseC] (relation type not given)

## Genes
- BO996_22505: phosphate regulon sensor histidine kinase PhoR [K07636; EC 2.7.13.3]
- BO996_22510: phosphate regulon transcriptional regulatory protein PhoB [K07657]
- BO996_25925: alkaline phosphatase [K01077; EC 3.1.3.1]
- BO996_25930: alkaline phosphatase [K01077; EC 3.1.3.1]
- BO996_11005: alkaline phosphatase [K01113; EC 3.1.3.1]
- [EC:3.1.3.1]
- BO996_18475: alkaline phosphatase [K01113; EC 3.1.3.1]
- BO996_23160: alkaline phosphatase [K01113; EC 3.1.3.1]
- BO996_22535: phosphate ABC transporter substrate-binding protein PstS [K02040]
- BO996_13160: two-component system response regulator OmpR [K07659]
- BO996_08020: peptidase [K04771; EC 3.4.21.107]
- BO996_24325: serine peptidase [K04771; EC 3.4.21.107]
- BO996_25235: two-component system sensor histidine kinase CreC [K07641; EC 2.7.13.3]
- BO996_25230: two-component system response regulator CreB [K07663]
- BO996_14545: two-component sensor histidine kinase [K07642; EC 2.7.13.3]
- BO996_14550: DNA-binding response regulator [K07664]
- BO996_10550: efflux transporter periplasmic adaptor subunit [K07799]
- BO996_10555: multidrug transporter subunit MdtC [K07788]
- BO996_10560: multidrug transporter subunit MdtC [K07789]
- BO996_05550: two-component sensor histidine kinase [K07644; EC 2.7.13.3]
- BO996_03670: DNA-binding response regulator [K07665]
- BO996_05545: DNA-binding response regulator [K07665]
- BO996_18875: two-component sensor histidine kinase [K07645; EC 2.7.13.3]
- BO996_18880: DNA-binding response regulator [K07666]
- BO996_10430: flagellar transcriptional regulator FlhD [K02403]
- BO996_10425: transcriptional regulator FlhC [K02402]
- BO996_00145: flagellin [K02406]
- BO996_00155: flagellin [K02406]
- BO996_00285: RNA polymerase sigma factor FliA [K02405]
- BO996_00245: flagellar motor stator protein MotA [K02556]
- BO996_27805: two-component system sensor histidine kinase KdbD [K07646; EC 2.7.13.3]
- BO996_27800: DNA-binding response regulator [K07667]
- BO996_27825: potassium-transporting ATPase subunit KdpA [K01546]
- BO996_27815: potassium-transporting ATPase subunit
- BO996_27820: potassium-transporting ATPase subunit
